TCA cycle in an organism or community that the file does not name
Subsystem of SRR9205603.asm1 (Gibbons-Lab/2021_microbiome_course_data), a genome-scale metabolic model of an organism or community that the file does not name. It holds 5 reactions and 10 genes.
The model file names no subsystems; reactions are grouped by the subsystem or pathway that their identifiers have in BiGG, VMH, KEGG or MetaCyc, so a group may be only a fragment of its pathway.

- Fumarate + Menaquinol 6 => Menaquinone 6 + Succinate in the cytosol. FRD5 (EC 1.3.99.1), no gene assigned.
- 2-Oxoglutarate + CoA + Oxidized ferredoxin => H+ + CO2 + Reduced ferredoxin + Succinyl-CoA in the cytosol. 2-oxoglutarate synthase (rev) (EC 1.2.7.3), encoded by k141_18_7 and k141_18_8.
- ATP + Bicarbonate + Pyruvate => ADP + H+ + Oxaloacetate + Phosphate in the cytosol. Pyruvate carboxylase (EC 6.4.1.1), encoded by k141_126_46 or k141_144_16 or k141_51_15 or k141_51_16 or k141_54_3 or (k141_51_15 and k141_54_3).
- Dihydrolipoamide + NAD+ => H+ + Lipoamide + NADH in the cytosol. Pyruvate dehydrogenase (dihydrolipoamide dehydrogenase) reversible (EC 1.8.1.4), encoded by k141_37_17 or k141_59_118 or k141_76_27.
- 2-Oxoglutarate + H+ + Lipoamide <=> CO2 + S Succinyldihydrolipoamide in the cytosol. Oxoglutarate dehydrogenase (lipoamide) (EC 1.2.4.2), no gene assigned.

Genes: k141_18_7, k141_18_8, k141_126_46, k141_144_16, k141_51_15, k141_51_16, k141_54_3, k141_37_17, k141_59_118, k141_76_27